Porphyrin and chlorophyll metabolism in Lacticaseibacillus paracasei subsp. paracasei Lpp74
Subsystem of Lactobacillus paracasei subsp. paracasei Lpp74 (Tjmoutinho/Lactobacillus), a genome-scale metabolic model of Lacticaseibacillus paracasei subsp. paracasei Lpp74. It holds 14 reactions and 3 genes.
The model file names no subsystems; reactions are grouped by the subsystem or pathway that their identifiers have in BiGG, VMH, KEGG or MetaCyc, so a group may be only a fragment of its pathway.

reaction | equation | compartment | EC | gene rule | PMID
rxn06937_c: L-Glutamate:tRNA(Glu) ligase (AMP-forming) | ATP + L-Glutamate + tRNA-Glu -> PPi + AMP + H+ + L-Glutamyl-tRNA-Glu | cytosol | 6.1.1.17, 6.1.1.24 | 1256199_._3_._peg_._1185 | -
rxn02303_c: Coproporphyrinogen:oxygen oxidoreductase(decarboxylating) | O2 + 2 H+ + CoproporphyrinogenIII <-> 2 H2O + 2 CO2 + ProtoporphyrinogenIX | cytosol | 1.3.3.3 | 1256199_._3_._peg_._2993 | -
rxn00224_c: protoheme ferro-lyase (protoporphyrin-forming) | Protoporphyrin + Fe2+ <-> Heme + 2 H+ | cytosol | 4.99.1.1 | 1256199_._3_._peg_._332 | -
rxn02288_c: Uroporphyrinogen-III carboxy-lyase | 4 CO2 + CoproporphyrinogenIII -> 4 H+ + UroporphyrinogenIII | cytosol | 4.1.1.37 | - | -
rxn02287_c: S-Adenosyl-L-methionine:uroporphyrin-III C-methyltransferase | 2 S-Adenosyl-L-methionine + UroporphyrinogenIII -> 2 S-Adenosyl-homocysteine + H+ + Precorrin 2 | cytosol | 2.1.1.107 | - | -
rxn02774_c: S-Adenosyl-L-methionine:uroporphyrin-III C-methyltransferase | NAD + Precorrin 2 -> NADH + 2 H+ + Sirohydrochlorin | cytosol | 1.3.1.76 | - | -
rxn02056_c: S-Adenosyl-L-methionine:uroporphyrin-III C-methyltransferase | Sirohydrochlorin + Fe2+ -> 2 H+ + Siroheme | cytosol | 4.99.1.4 | - | -
rxn02304_c: Protoporphyrinogen-IX:oxygen oxidoreductase | 6 H2O + 2 Protoporphyrin -> 3 O2 + 2 ProtoporphyrinogenIX | cytosol | 1.3.3.4 | - | -
rxn02897_c: Nicotinate-nucleotide:dimethylbenzimidazole phospho-D-ribosyltransferase | Nicotinate ribonucleotide + Dimethylbenzimidazole -> H+ + Niacin + alpha-Ribazole 5'-phosphate | cytosol | 2.4.2.21 | - | -
rxn03150_c: alpha-ribazole 5-phosphate phosphatase | H2O + alpha-Ribazole 5'-phosphate -> Phosphate + alpha-Ribazole | cytosol | 3.1.3.73 | - | -
rxn03538_c: Adenosylcobalamin 5'-phosphate synthase | alpha-Ribazole + Adenosylcobinamide-GDP -> H+ + GMP + Calomide | cytosol | 2.7.8.26 | - | -
rxn05029_c: ATP:cobinamide Cobeta-adenosyltransferase | ATP + H+ + Cobinamide -> Triphosphate + Adenosyl cobinamide | cytosol | 2.5.1.17 | - | -
rxn03536_c: Adenosyl cobinamide kinase | ATP + Adenosyl cobinamide -> ADP + H+ + Adenosyl cobinamide phosphate | cytosol | 2.7.1.156 | - | -
rxn03537_c: Adenosyl cobinamide phosphate guanyltransferase | GTP + Adenosyl cobinamide phosphate -> PPi + H+ + Adenosylcobinamide-GDP | cytosol | 2.7.7.62 | - | -

Genes: 1256199_._3_._peg_._1185, 1256199_._3_._peg_._2993, 1256199_._3_._peg_._332